output (mishakula-group/BioEMMA_article): tetrahydrofolate biosynthesis
Organism: an organism or community that the file does not name
10 reactions and 7 genes.

1. 10-Formyltetrahydrofolate:L-glutamate ligase (ADP-forming), EC 6.3.2.12
   ATP + L-Glutamate + 10-Formyltetrahydrofolate => Phosphate + H+ + ADP + 10-Formyl-THF-L-glutamate  (cytosol)
   Genes: GJPNBCKF_01041

2. 2-amino-4-hydroxy-6-hydroxymethyl-7,8-dihydropteridine:4-aminobenzoate 2-amino-4-hydroxydihydropteridine-6-methenyltransferase, EC 2.5.1.15
   ABEE + 6-hydroxymethyl dihydropterin => H2O + Dihydropteroate  (cytosol)
   Genes: GJPNBCKF_01984

3. 7,8-dihydropteroate:L-glutamate ligase (ADP-forming), EC 6.3.2.12
   ATP + L-Glutamate + Dihydropteroate => Phosphate + H+ + ADP + Dihydrofolate  (cytosol)
   Genes: GJPNBCKF_01041

4. 5,6,7,8-Tetrahydrofolate:NAD+ oxidoreductase, EC 1.5.1.3, 1.5.1.4
   NAD + Tetrahydrofolate <=> H+ + NADH + Dihydrofolate  (cytosol)
   Genes: (GJPNBCKF_00371 or GJPNBCKF_01377 or GJPNBCKF_03799) and (GJPNBCKF_00387 or GJPNBCKF_01546)

5. 5,6,7,8-Tetrahydrofolate:NADP+ oxidoreductase, EC 1.5.1.3, 1.5.1.4
   NADP + Tetrahydrofolate <=> H+ + NADPH + Dihydrofolate  (cytosol)
   Genes: (GJPNBCKF_00371 or GJPNBCKF_01377 or GJPNBCKF_03799) and (GJPNBCKF_00387 or GJPNBCKF_01546)

6. Dihydrofolate:NAD+ oxidoreductase, EC 1.5.1.3, 1.5.1.4
   NAD + Dihydrofolate <=> H+ + NADH + Folate  (cytosol)
   Genes: (GJPNBCKF_00371 or GJPNBCKF_01377 or GJPNBCKF_03799) and (GJPNBCKF_00387 or GJPNBCKF_01546)

7. Dihydrofolate:NADP+ oxidoreductase, EC 1.5.1.3, 1.5.1.4
   H+ + NADPH + Folate => NADP + Dihydrofolate  (cytosol)
   Genes: (GJPNBCKF_00371 or GJPNBCKF_01377 or GJPNBCKF_03799) and (GJPNBCKF_00387 or GJPNBCKF_01546)

8. 5,6,7,8-tetrahydrofolate:NADP+ oxidoreductase, EC 1.5.1.3, 1.5.1.4
   2 H+ + 2 NADPH + Folate => 2 NADP + Tetrahydrofolate  (cytosol)
   Genes: (GJPNBCKF_00371 or GJPNBCKF_01377 or GJPNBCKF_03799) and (GJPNBCKF_00387 or GJPNBCKF_01546)

9. 5,6,7,8-Tetrahydrofolate:NAD+ oxidoreductase, EC 1.5.1.3, 1.5.1.4
   2 H+ + 2 NADH + Folate => 2 NAD + Tetrahydrofolate  (cytosol)
   Genes: (GJPNBCKF_00371 or GJPNBCKF_01377 or GJPNBCKF_03799) and (GJPNBCKF_00387 or GJPNBCKF_01546)

10. 2-amino-4-hydroxy-6-hydroxymethyl-7,8-dihydropteridine-diphosphate:4-aminobenzoate 2-amino-4-hydroxydihydropteridine-6-methenyltransferase, EC 2.5.1.15
   ABEE + 2-Amino-4-hydroxy-6-hydroxymethyl-7-8-dihydropteridinediphosphate => PPi + H+ + Dihydropteroate  (cytosol)
   Genes: GJPNBCKF_01984

Genes: GJPNBCKF_00371, GJPNBCKF_01377, GJPNBCKF_03799, GJPNBCKF_00387, GJPNBCKF_01546, GJPNBCKF_01041, GJPNBCKF_01984